starch degradation in Arabidopsis thaliana
Subsystem of Arnold2014_fum2_Cold_Loopless_Rmax (HAHerrmann/FluxSamplingCol0Fum2), a genome-scale metabolic model of Arabidopsis thaliana. It holds 8 reactions and 10 genes.

reaction | equation | compartment | EC | gene rule | PMID
bAMY1_h: amylase | H2O, water + Starch, X+5 glucose units => Starch, X+3 glucose units + Maltose | chloroplast | 3.2.1.1, 3.2.1.2 | AMY3 [AT1G69830] and (BMY3 [AT5G18670] or BAM1 [AT3G23920] or BAM2 [AT4G00490] or CT-BMY [AT4G17090] or BAM5 [AT4G15210] or BAM6 [AT2G32290]) | - Closed in the default model.
DPE12_h: disproportionating enzyme | Starch, X+1 glucose units + Maltose => Glucose + Starch, X+2 glucose units | chloroplast | 2.4.1.25 | DPE1 [AT5G64860] or DPE2 [AT2G40840] | -
DPE13_h: disproportionating enzyme | Starch, X+2 glucose units + Maltose => Glucose + Starch, X+3 glucose units | chloroplast | 2.4.1.25 | DPE1 [AT5G64860] or DPE2 [AT2G40840] | -
bAMY2_h: amylase | H2O, water + Starch, X+3 glucose units => Starch, X+1 glucose units + Maltose | chloroplast | 3.2.1.1, 3.2.1.2 | AMY3 [AT1G69830] and (BMY3 [AT5G18670] or BAM1 [AT3G23920] or BAM2 [AT4G00490] or CT-BMY [AT4G17090] or BAM5 [AT4G15210] or BAM6 [AT2G32290]) | -
DPE11_h: disproportionating enzyme | 2 Starch, X+3 glucose units => Starch, X+5 glucose units + Glucose | chloroplast | 2.4.1.25 | DPE1 [AT5G64860] or DPE2 [AT2G40840] | - Closed in the default model.
StP1_h: (starch) phosphorylase | Orthophosphate + Starch, X+2 glucose units => Glucose 1-phosphate + Starch, X+1 glucose units | chloroplast | 3.2.1.1, 2.4.1.1 | AMY3 [AT1G69830] and PHS2 [AT3G46970] | -
DPE2_c: disproportionating enzyme | Maltose + Starch, X+1 glucose units => Starch, X+2 glucose units + Glucose | cytosol | 2.4.1.25 | DPE1 [AT5G64860] or DPE2 [AT2G40840] | - Closed in the default model.
StP21_c: (starch) phosphorylase | Starch, X+2 glucose units + Orthophosphate => Starch, X+1 glucose units + Glucose 1-phosphate | cytosol | 2.4.1.1 | PHS2 [AT3G46970] | - Closed in the default model.